Drug metabolism in Homo sapiens (part 2 of 4)
Subsystem of blankName (saracardoso/Metabolic_Models), a genome-scale metabolic model of Homo sapiens. It holds 572 reactions and 55 genes.

145. 3-alpha-5-beta-dihydroxy pravastatin exit into portal blood (MAR12361)
   3'-alpha,5'beta-dihydroxy-pravastatin / 3'-alpha5'beta6'beta-trihydroxy pravastatin [cytosol] -> 3'-alpha,5'beta-dihydroxy-pravastatin / 3'-alpha5'beta6'beta-trihydroxy pravastatin [extracellular]
   Evidence: PMID 11192473 Closed in the default model.

146. uptake of 3-alpha-5-beta-dihydroxy pravastatin by hepatocytes (MAR12362)
   HCO3- [cytosol] + 3'-alpha,5'beta-dihydroxy-pravastatin / 3'-alpha5'beta6'beta-trihydroxy pravastatin [extracellular] -> HCO3- [extracellular] + 3'-alpha,5'beta-dihydroxy-pravastatin / 3'-alpha5'beta6'beta-trihydroxy pravastatin [cytosol]
   Genes: SLCO1B1 or SLCO2B1
   Evidence: PMID 17177112 Closed in the default model.

147. oxidation of pravastatin to 3-hydroxy pravastatin in hepatocytes (MAR12375), EC 1.14.13.-, 1.14.13.30
   H+ + NADPH + O2 + pravastatin -> H2O + NADP+ + 3'-S-hydroxy-pravastatin  (endoplasmic reticulum)
   Genes: CYP3A4 or CYP4F2 or CYP4F3
   Evidence: PMID 9929499, 1680649, 9804052, 11192473 Closed in the default model.

148. 3HPVSitr (MAR12894)
   3'-S-hydroxy-pravastatin [endoplasmic reticulum] -> 3'-S-hydroxy-pravastatin [cytosol] Closed in the default model.

149. efflux of 3-S-hydroxy-pravastatin into bile (MAR12376)
   ATP [cytosol] + H2O [cytosol] + 3'-S-hydroxy-pravastatin [cytosol] -> ADP [cytosol] + H+ [cytosol] + Pi [cytosol] + 3'-S-hydroxy-pravastatin [extracellular]
   Genes: ABCC2 or ABCB11 or ABCG2
   Evidence: PMID 16714062, 17177112 Closed in the default model.

150. 3-hydroxy pravastatin exit into portal blood (MAR12377)
   3'-S-hydroxy-pravastatin [cytosol] -> 3'-S-hydroxy-pravastatin [extracellular]
   Evidence: PMID 11192473 Closed in the default model.

151. 3HPVSCOAhc (MAR12991)
   ATP + CoA + 3'-S-hydroxy-pravastatin -> AMP + PPi + 3'-S-hydroxy-pravastatin-CoA  (cytosol)

152. 3HPVSCOAitm (MAR12895)
   3'-S-hydroxy-pravastatin-CoA [mitochondria] <-> 3'-S-hydroxy-pravastatin-CoA [cytosol]

153. 3HPVSCOAitx (MAR12896)
   3'-S-hydroxy-pravastatin-CoA [cytosol] -> 3'-S-hydroxy-pravastatin-CoA [peroxisome] Closed in the default model.

154. beta oxidation of 3-S-hydroxy-pravastatin-CoA to tetranor-CoA in hepatocytes, peroxisomes (MAR12372), EC 1.3.3.6, 4.2.1.17, 1.1.1.35, 2.3.1.16
   2 CoA + 2 H2O + 2 NAD+ + O2 + 3'-S-hydroxy-pravastatin-CoA -> 2 acetyl-CoA + 2 H+ + 2 H2O2 + 2 NADH + 3'-S-hydroxy-pravastatin-tetranor-CoA  (peroxisome)
   Genes: ACAA1 or EHHADH or HSD17B4 or ACOX1
   Evidence: PMID 1680649 Closed in the default model.

155. 3HPVSTETCOAitx (MAR12898)
   3'-S-hydroxy-pravastatin-tetranor-CoA [peroxisome] -> 3'-S-hydroxy-pravastatin-tetranor-CoA [cytosol] Closed in the default model.

156. oxidation of pravastatin to desacyl pravastatin in hepatocytes (MAR12569), EC 1.14.13.-
   6 H+ + NADPH + 5 SAH + pravastatin -> 2 H2O + NADP+ + 5 SAM + desacyl dehydro-pravastatin  (endoplasmic reticulum)
   Genes: CYP3A4
   Evidence: PMID 9929499, 1680649, 9804052, 11192474

157. DSPVSitr (MAR12946)
   desacyl dehydro-pravastatin [endoplasmic reticulum] <-> desacyl dehydro-pravastatin [cytosol]

158. efflux of desacyl dehydro-pravastatin into bile (MAR12570)
   ATP [cytosol] + H2O [cytosol] + desacyl dehydro-pravastatin [cytosol] -> ADP [cytosol] + H+ [cytosol] + Pi [cytosol] + desacyl dehydro-pravastatin [extracellular]
   Genes: ABCC2 or ABCB11 or ABCG2
   Evidence: PMID 16714062, 17177112 Closed in the default model.

159. exit of desacyl dehydro-pravastatin into hepatic vein (MAR12571)
   desacyl dehydro-pravastatin [cytosol] <-> desacyl dehydro-pravastatin [extracellular]
   Evidence: PMID 1680649, 11192473, 9804052, 16714062, 18563955

160. glucuronidation of pravastatin in hepatocytes (MAR12822)
   UDP-glucuronate + pravastatin -> H+ + UDP + pravastatin glucuronide  (endoplasmic reticulum)
   Evidence: PMID 1680649, 11950779 Closed in the default model.

161. PVSGLUCitr (MAR12980)
   pravastatin glucuronide [endoplasmic reticulum] -> pravastatin glucuronide [cytosol] Closed in the default model.

162. efflux of pravastatin glucuronide into bile (MAR12823)
   ATP [cytosol] + H2O [cytosol] + pravastatin glucuronide [cytosol] -> ADP [cytosol] + H+ [cytosol] + Pi [cytosol] + pravastatin glucuronide [extracellular]
   Genes: ABCC2 or ABCB11 or ABCG2
   Evidence: PMID 16714062, 17177112 Closed in the default model.

163. exit of pravastatin glucuronide into hepatic vein (MAR12824)
   pravastatin glucuronide [cytosol] -> pravastatin glucuronide [extracellular]
   Evidence: PMID 1680649, 11192473, 9804052, 16714062, 18563955 Closed in the default model.

164. formation of triol metabolite of pravastatin in hepatocytes (MAR12869), EC 1.14.13.-
   2 H+ + 2 NADPH + 2 O2 + pravastatin -> H2O2 + 2 NADP+ + triol metabolite of pravastatin  (endoplasmic reticulum)
   Genes: CYP3A4
   Evidence: PMID 9929499, 1680649, 9804052, 11192474 Closed in the default model.

165. oxidation of triol metabolite to 3-keto-5,6,-dihydroxy-pravastatin in hepatocytes (MAR12406), EC 1.14.13.-
   H+ + NADPH + O2 + triol metabolite of pravastatin -> 2 H2O + NADP+ + 3-keto-5,6,-dihydroxy-pravastatin  (endoplasmic reticulum)
   Genes: CYP3A4
   Evidence: PMID 9929499, 1680649, 9804052, 11192474 Closed in the default model.

166. 56DHPVSitr (MAR12908)
   3-keto-5,6,-dihydroxy-pravastatin [endoplasmic reticulum] -> 3-keto-5,6,-dihydroxy-pravastatin [cytosol] Closed in the default model.

167. efflux of 3-keto-5,6,-dihydroxy-pravastatin into bile (MAR12407)
   ATP [cytosol] + H2O [cytosol] + 3-keto-5,6,-dihydroxy-pravastatin [cytosol] -> ADP [cytosol] + H+ [cytosol] + Pi [cytosol] + 3-keto-5,6,-dihydroxy-pravastatin [extracellular]
   Genes: ABCC2 or ABCB11 or ABCG2
   Evidence: PMID 16714062, 17177112 Closed in the default model.

168. exit of 3-keto-5,6,-dihydroxy-pravastatin into hepatic vein (MAR12408)
   3-keto-5,6,-dihydroxy-pravastatin [cytosol] -> 3-keto-5,6,-dihydroxy-pravastatin [extracellular]
   Evidence: PMID 1680649, 11192473, 9804052, 16714062, 18563955 Closed in the default model.

169. TRIPVSitr (MAR13019)
   triol metabolite of pravastatin [endoplasmic reticulum] -> triol metabolite of pravastatin [cytosol] Closed in the default model.

170. efflux of triol metabolite of pravastatin into bile (MAR12870)
   ATP [cytosol] + H2O [cytosol] + triol metabolite of pravastatin [cytosol] -> ADP [cytosol] + H+ [cytosol] + Pi [cytosol] + triol metabolite of pravastatin [extracellular]
   Genes: ABCC2 or ABCB11 or ABCG2
   Evidence: PMID 16714062, 17177112 Closed in the default model.

171. exit of triol metabolite of pravastatin into hepatic vein (MAR12871)
   triol metabolite of pravastatin [cytosol] -> triol metabolite of pravastatin [extracellular]
   Evidence: PMID 1680649, 11192473, 9804052, 16714062, 18563955 Closed in the default model.

172. exit of rosuvastatin into hepatic vein (MAR12834)
   rosuvastatin [cytosol] -> rosuvastatin [extracellular]
   Evidence: PMID 11256847, 14693307 Closed in the default model.

173. RSVitr (MAR13018)
   rosuvastatin [cytosol] -> rosuvastatin [endoplasmic reticulum] Closed in the default model.

174. demethylation of rosuvastatin in hepatocytes (MAR12792), EC 1.14.13.-
   H+ + NADPH + O2 + 2 SAH + rosuvastatin -> H2O2 + NADP+ + 2 SAM + N-desmethyl-rosuvastatin  (endoplasmic reticulum)
   Genes: CYP2C9 or CYP2C19
   Evidence: PMID 14693307, 11256847, 22108655 Closed in the default model.

175. glucuronidation of rosuvastatin in hepatocytes (MAR12829)
   2 UDP-glucuronate + rosuvastatin -> 2 UDP + rosuvastatin-glucuronide  (endoplasmic reticulum)
   Evidence: PMID 14693307, 11256847, 22108655 Closed in the default model.

176. spontaneous conversion to rosuvastatin-5S-lactone in hepatocytes (MAR12830)
   rosuvastatin-glucuronide -> 2 glucuronate + rosuvastatin-5S-lactone  (endoplasmic reticulum)
   Evidence: PMID 14693307, 11256847, 22108655, 11950779, 15801541 Closed in the default model.

177. beta-glucuronidase of rosuvastatin-glucuronide in hepatocytes (MAR12833)
   2 H2O + rosuvastatin-glucuronide -> 2 glucuronate + 2 H+ + rosuvastatin  (endoplasmic reticulum)
   Evidence: PMID 14693307, 11256847, 22108655, 11950779, 15801541 Closed in the default model.

178. efflux of thiomethyl-sulphoxide-acetaminophen-glucuronide into hepatic vein (MAR12872)
   ATP [cytosol] + H2O [cytosol] + thiomethyl-sulphoxide-acetaminophen-glucuronide [cytosol] -> ADP [cytosol] + H+ [cytosol] + Pi [cytosol] + thiomethyl-sulphoxide-acetaminophen-glucuronide [extracellular]
   Evidence: PMID 1026559, 11215692 Closed in the default model.

179. 3ISPVSitr (MAR12900)
   3-alpha-iso-pravastatin [endoplasmic reticulum] -> 3-alpha-iso-pravastatin [cytosol] Closed in the default model.

180. 3OHACMPitr (MAR12902)
   3-hydroxy-acetaminophen [cytosol] -> 3-hydroxy-acetaminophen [endoplasmic reticulum] Closed in the default model.

181. 5OHFVSGLUitr (MAR12911)
   5-hydroxy-fluvastatin-glucuronide [cytosol] -> 5-hydroxy-fluvastatin-glucuronide [endoplasmic reticulum] Closed in the default model.

182. 6CSMVitr (MAR12914)
   6'-beta-carboxy-simvastatin-lactone form [cytosol] -> 6'-beta-carboxy-simvastatin-lactone form [endoplasmic reticulum] Closed in the default model.

183. 6HMSMVitr (MAR12917)
   6'-beta-hydroxy-methyl-simvastatin-lactone form [cytosol] -> 6'-beta-hydroxy-methyl-simvastatin-lactone form [endoplasmic reticulum] Closed in the default model.

184. 6OHFVSitr (MAR12921)
   6-hydroxy-fluvastatin [cytosol] -> 6-hydroxy-fluvastatin [endoplasmic reticulum] Closed in the default model.

185. 6OHFVSGLUitr (MAR12922)
   6-hydroxy-fluvastatin-glucuronide [cytosol] -> 6-hydroxy-fluvastatin-glucuronide [endoplasmic reticulum] Closed in the default model.

186. AM1ACCSitr (MAR12929)
   AM1Ac (cyclosporine) [cytosol] -> AM1Ac (cyclosporine) [endoplasmic reticulum] Closed in the default model.

187. AM1CGLCitr (MAR12933)
   AM1c-glucuronide (cyclosporine) [cytosol] -> AM1c-glucuronide (cyclosporine) [endoplasmic reticulum] Closed in the default model.

188. CARIBUPGLU_Sitr (MAR12937)
   S-carboxy ibuprofen glucuronide [cytosol] -> S-carboxy ibuprofen glucuronide [endoplasmic reticulum] Closed in the default model.

189. CRVSM31itr (MAR12942)
   cerivastatin-M31 [cytosol] -> cerivastatin-M31 [endoplasmic reticulum] Closed in the default model.

190. DEOXFVSitx (MAR12944)
   deoxy-fluvastatin-dinor [cytosol] -> deoxy-fluvastatin-dinor [peroxisome] Closed in the default model.

191. DESFVSitr (MAR12945)
   N-desisopropyl-fluvastatin [cytosol] -> N-desisopropyl-fluvastatin [endoplasmic reticulum] Closed in the default model.

192. EPOXTACitr (MAR12947)
   31-O-Desmethyl,19-Hydroxy,37, 39-Epoxy-tacrolimus [cytosol] -> 31-O-Desmethyl,19-Hydroxy,37, 39-Epoxy-tacrolimus [endoplasmic reticulum] Closed in the default model.

193. FVSTETitr (MAR12950)
   des-isopropyl-dihydro-fluvastatin-tetranor [cytosol] -> des-isopropyl-dihydro-fluvastatin-tetranor [endoplasmic reticulum] Closed in the default model.

194. glucuronidation of des-isopropyl-dihydro-fluvastatin-tetranor (MAR12721)
   UDP-glucuronate + des-isopropyl-dihydro-fluvastatin-tetranor -> H+ + UDP + des-isopropyl-dihydro-fluvastatin-tetranor-glucuronide  (endoplasmic reticulum)
   Evidence: PMID 8104114 Closed in the default model.

195. FVSTETGLUitr (MAR12951)
   des-isopropyl-dihydro-fluvastatin-tetranor-glucuronide [cytosol] -> des-isopropyl-dihydro-fluvastatin-tetranor-glucuronide [endoplasmic reticulum] Closed in the default model.

196. GLC3MEACPitr (MAR12952)
   glucuronide-conjugate of 3-methoxy-acetaminophen [cytosol] -> glucuronide-conjugate of 3-methoxy-acetaminophen [endoplasmic reticulum] Closed in the default model.

197. GTACMPitr (MAR12954)
   glucuronide-thiomethyl-acetaminophen conjugate [cytosol] -> glucuronide-thiomethyl-acetaminophen conjugate [endoplasmic reticulum] Closed in the default model.

198. LSTN1GLUCitr (MAR12958)
   Losartan-N1-glucuronide [cytosol] -> Losartan-N1-glucuronide [endoplasmic reticulum] Closed in the default model.

199. LSTNM1itr (MAR12960)
   Losartan-M1 [cytosol] -> Losartan-M1 [endoplasmic reticulum] Closed in the default model.

200. LSTNM2itr (MAR12961)
   Losartan-M2 [cytosol] -> Losartan-M2 [endoplasmic reticulum] Closed in the default model.

201. LSTNM4itr (MAR12962)
   Losartan-M4 (glucuronide derivative) [cytosol] -> Losartan-M4 (glucuronide derivative) [endoplasmic reticulum] Closed in the default model.

202. LSTNM5itr (MAR12963)
   Losartan-M5 [cytosol] -> Losartan-M5 [endoplasmic reticulum] Closed in the default model.

203. NDERSVitr (MAR12970)
   N-desmethyl-rosuvastatin [cytosol] -> N-desmethyl-rosuvastatin [endoplasmic reticulum] Closed in the default model.

204. PTVSTM3itr (MAR12978)
   pitavastatin-M3 [cytosol] -> pitavastatin-M3 [endoplasmic reticulum] Closed in the default model.

205. RSVLACitr (MAR12981)
   rosuvastatin-5S-lactone [cytosol] -> rosuvastatin-5S-lactone [endoplasmic reticulum] Closed in the default model.

206. TMDM3itr (MAR12988)
   Torasemide-M3 [cytosol] -> Torasemide-M3 [endoplasmic reticulum] Closed in the default model.

207. TMDM5itr (MAR12989)
   Torasemide-M5 [cytosol] -> Torasemide-M5 [endoplasmic reticulum] Closed in the default model.

208. TSACMGLUCitr (MAR12990)
   thiomethyl-sulphoxide-acetaminophen-glucuronide [cytosol] -> thiomethyl-sulphoxide-acetaminophen-glucuronide [endoplasmic reticulum] Closed in the default model.

209. H2O2itr (MAR13002)
   H2O2 [endoplasmic reticulum] -> H2O2 [cytosol]
   MetaNetX MNXR98640 Closed in the default model.

210. UDPRIBc (MAR13003)
   H2O + NAD+ + UDP-glucuronate -> CO2 + NADH + udp-ribose  (cytosol) Closed in the default model.

211. PAPSitr (MAR13005)
   PAPS [endoplasmic reticulum] -> PAPS [cytosol] Closed in the default model.

212. sulphation of acetaminophen in hepatocytes (MAR12468), EC 2.8.2.1
   PAPS + acetaminophen/paracetamol -> H+ + PAP + sulphate-conjugate-acetaminophen  (cytosol)
   Genes: SULT1A1
   Evidence: PMID 2088871, 11535246, 9194521, 11215692

213. efflux of acetaminophen-sulphate into hepatic vein (MAR12850)
   ATP [cytosol] + H2O [cytosol] + sulphate-conjugate-acetaminophen [cytosol] -> ADP [cytosol] + H+ [cytosol] + Pi [cytosol] + sulphate-conjugate-acetaminophen [extracellular]
   Genes: ABCC3 or ABCC4
   Evidence: PMID 17640958

214. conjugation of cyclosporine with sulphate for excretion in hepatocytes (MAR12552)
   PAPS + cyclosporine -> H+ + PAP + cyclosporine-sulphate  (cytosol)
   Evidence: PMID 8361996 Closed in the default model.

215. efflux of cyclosporine-sulphate into bile (MAR12553)
   ATP [cytosol] + H2O [cytosol] + cyclosporine-sulphate [cytosol] -> ADP [cytosol] + H+ [cytosol] + Pi [cytosol] + cyclosporine-sulphate [extracellular]
   Evidence: PMID 8361996, 8595701, 3276417, 1788988 Closed in the default model.

216. efflux of cyclosporine-sulphate into hepatic vein (MAR12554)
   cyclosporine-sulphate [cytosol] -> cyclosporine-sulphate [extracellular]
   Evidence: PMID 8361996, 8595701, 3276417, 1788988 Closed in the default model.

217. sulphation of thiomethyl-acetaminophen conjugate in hepatocytes (MAR12848)
   PAPS + thiomethyl-conjugate-acetaminophen -> H+ + PAP + sulphate-conjugate of thiomethyl-acetaminophen  (cytosol)
   Evidence: PMID 1026559 Closed in the default model.

218. efflux of sulphate-thiomethyl-acetaminophen conjugate into hepatic vein (MAR12849)
   ATP [cytosol] + H2O [cytosol] + sulphate-conjugate of thiomethyl-acetaminophen [cytosol] -> ADP [cytosol] + H+ [cytosol] + Pi [cytosol] + sulphate-conjugate of thiomethyl-acetaminophen [extracellular]
   Evidence: PMID 1026559, 11215692 Closed in the default model.

219. sulphation of thiomethyl-sulphoxide-conjugate of acetaminophen in hepatocytes (MAR12874)
   PAPS + thiomethyl-sulphoxide-conjugate-acetaminophen -> H+ + PAP + thiomethyl-sulphoxide-acetaminophen-sulphate  (cytosol)
   Evidence: PMID 1026559 Closed in the default model.

220. efflux of thiomethyl-sulphoxide-acetaminophen-sulphate into hepatic vein (MAR12875)
   ATP [cytosol] + H2O [cytosol] + thiomethyl-sulphoxide-acetaminophen-sulphate [cytosol] -> ADP [cytosol] + H+ [cytosol] + Pi [cytosol] + thiomethyl-sulphoxide-acetaminophen-sulphate [extracellular]
   Evidence: PMID 1026559, 11215692 Closed in the default model.

221. oxidation of tacrolimus in hepatocytes (MAR12308), EC 1.14.13.-, 1.14.14.1
   H+ + NADPH + O2 + Tacrolimus -> H2O + NADP+ + 12-HT or M-VI, 12-hydroxy tacrolimus  (endoplasmic reticulum)
   Genes: CYP3A5 or CYP3A4
   Evidence: PMID 16501005, 12190331, 7536652, 1382896, 17965516 Closed in the default model.

222. 12HTACRitr (MAR12876)
   12-HT or M-VI, 12-hydroxy tacrolimus [endoplasmic reticulum] -> 12-HT or M-VI, 12-hydroxy tacrolimus [cytosol] Closed in the default model.

223. efflux of 12-hydroxy tacrolimus into intestinal lumen by ABC transporter (MAR12309)
   ATP [cytosol] + H2O [cytosol] + 12-HT or M-VI, 12-hydroxy tacrolimus [cytosol] -> ADP [cytosol] + H+ [cytosol] + Pi [cytosol] + 12-HT or M-VI, 12-hydroxy tacrolimus [extracellular]
   Evidence: PMID 12190331 Closed in the default model.

224. exit of 12-hydroxy tacrolimus into portal blood (MAR12310)
   12-HT or M-VI, 12-hydroxy tacrolimus [cytosol] -> 12-HT or M-VI, 12-hydroxy tacrolimus [extracellular]
   Evidence: PMID 12676880, 8732283, 12676880 Closed in the default model.

225. demethylation of 13-O-desmethyl-tacrolimus to 13,31-O-Didesmethyl-tacrolimus in hepatocytes (MAR12311)
   H+ + SAH + 13-O-desmethyl tacrolimus, 13-DMT or M-I -> SAM + 13,31-O-Didesmethyl-tacrolimus  (endoplasmic reticulum)
   Evidence: PMID 12190331, 7536652, 17965516 Closed in the default model.

226. 13HTACRitr (MAR12877)
   13,31-O-Didesmethyl-tacrolimus [endoplasmic reticulum] -> 13,31-O-Didesmethyl-tacrolimus [cytosol] Closed in the default model.

227. efflux of 13,31-O-Didesmethyl-tacrolimus into bile (MAR12313)
   ATP [cytosol] + H2O [cytosol] + 13,31-O-Didesmethyl-tacrolimus [cytosol] -> ADP [cytosol] + H+ [cytosol] + Pi [cytosol] + 13,31-O-Didesmethyl-tacrolimus [extracellular]
   Evidence: PMID 10348790, 17965516, 12190331, 7534100 Closed in the default model.

228. exit of 13,31-O-Didesmethyl-tacrolimus into hepatic vein (MAR12314)
   13,31-O-Didesmethyl-tacrolimus [cytosol] -> 13,31-O-Didesmethyl-tacrolimus [extracellular]
   Evidence: PMID 10348790, 17965516, 12190331, 7534100 Closed in the default model.

229. demethylation of 31-O-desmethyl-tacrolimus to 13,31-O-Didesmethyl-tacrolimus in hepatocytes (MAR12312)
   H+ + SAH + 31-DMT or M-II, 31-O-desmethyl tacrolimus -> SAM + 13,31-O-Didesmethyl-tacrolimus  (endoplasmic reticulum)
   Evidence: PMID 12190331, 7536652, 17965516 Closed in the default model.

230. demthylation of tacrolimus to 13-O-desmethyl tacrolimus in hepatocytes (MAR12315)
   H+ + SAH + Tacrolimus -> SAM + 13-O-desmethyl tacrolimus, 13-DMT or M-I  (endoplasmic reticulum)
   Evidence: PMID 16501005, 12190331, 7536652, 1382896 Closed in the default model.

231. demthylation of 13-O-desmethyl tacrolimus to 13,15-O-didesmethyl tacrolimus in hepatocytes (MAR12322)
   H+ + SAH + 13-O-desmethyl tacrolimus, 13-DMT or M-I -> SAM + 13,15-O-didesmethyl tacrolimus  (endoplasmic reticulum)
   Evidence: PMID 16501005, 12190331, 7536652, 1382896 Closed in the default model.

232. 1513TACRitr (MAR12879)
   13,15-O-didesmethyl tacrolimus [endoplasmic reticulum] -> 13,15-O-didesmethyl tacrolimus [cytosol] Closed in the default model.

233. efflux of 13,15-O-didesmethyl tacrolimus into intestinal lumen by ABC transporter (MAR12323)
   ATP [cytosol] + H2O [cytosol] + 13,15-O-didesmethyl tacrolimus [cytosol] -> ADP [cytosol] + H+ [cytosol] + Pi [cytosol] + 13,15-O-didesmethyl tacrolimus [extracellular]
   Evidence: PMID 12190331 Closed in the default model.

234. exit of 13,15-O-didesmethyl tacrolimus into portal blood (MAR12324)
   13,15-O-didesmethyl tacrolimus [cytosol] -> 13,15-O-didesmethyl tacrolimus [extracellular]
   Evidence: PMID 12676880, 8732283, 12676880 Closed in the default model.

235. 13DMTitr (MAR13007)
   13-O-desmethyl tacrolimus, 13-DMT or M-I [endoplasmic reticulum] -> 13-O-desmethyl tacrolimus, 13-DMT or M-I [cytosol] Closed in the default model.

236. efflux of 13-O-desmethyl tacrolimus into intestinal lumen by ABC transporter (MAR12316)
   ATP [cytosol] + H2O [cytosol] + 13-O-desmethyl tacrolimus, 13-DMT or M-I [cytosol] -> ADP [cytosol] + H+ [cytosol] + Pi [cytosol] + 13-O-desmethyl tacrolimus, 13-DMT or M-I [extracellular]
   Evidence: PMID 12190331 Closed in the default model.

237. exit of 13-O-desmethyl tacrolimus into portal blood (MAR12317)
   13-O-desmethyl tacrolimus, 13-DMT or M-I [cytosol] -> 13-O-desmethyl tacrolimus, 13-DMT or M-I [extracellular]
   Evidence: PMID 12676880, 8732283, 12676880 Closed in the default model.

238. oxidation of 4-OH-midazolam to 1,4-Dihydroxy-midazolam in hepatocytes (MAR12318), EC 1.14.13.-, 1.14.14.1
   H+ + NADPH + O2 + 4-OH-midazolam -> H2O + NADP+ + 1,4-Dihydroxy-midazolam  (endoplasmic reticulum)
   Genes: CYP3A5 or CYP3A4
   Evidence: PMID 8689807, 3196361, 8185679, 18256203, 17635335 Closed in the default model.

239. 14HMDZitr (MAR12878)
   1,4-Dihydroxy-midazolam [endoplasmic reticulum] -> 1,4-Dihydroxy-midazolam [cytosol] Closed in the default model.

240. efflux of 1,4-Dihydroxy-midazolam into hepatic vein (MAR12320)
   1,4-Dihydroxy-midazolam [cytosol] -> 1,4-Dihydroxy-midazolam [extracellular]
   Evidence: PMID 18256203, 7199324 Closed in the default model.

241. oxidation of 1-OH-midazolam to 1,4-Dihydroxy-midazolam in hepatocytes (MAR12319), EC 1.14.13.-, 1.14.14.1
   H+ + NADPH + O2 + 1'-OH-midazolam -> H2O + NADP+ + 1,4-Dihydroxy-midazolam  (endoplasmic reticulum)
   Genes: CYP3A5 or CYP3A4
   Evidence: PMID 8689807, 3196361, 8185679, 18256203, 17635335 Closed in the default model.

242. demthylation of 15-O-desmethyl tacrolimus to 13,15-O-didesmethyl tacrolimus in hepatocytes (MAR12321)
   H+ + SAH + 15-DMT or M-III, 15-O-desmethyl tacrolimus -> SAM + 13,15-O-didesmethyl tacrolimus  (endoplasmic reticulum)
   Evidence: PMID 12190331, 7536652, 17965516 Closed in the default model.

243. demethylation of 15-O-desmethyl tacrolimus to 15, 31-O-Didesmethyl-tacrolimus in hepatocytes (MAR12325)
   H+ + SAH + 15-DMT or M-III, 15-O-desmethyl tacrolimus -> SAM + 15,31-O-Didesmethyl-tacrolimus  (endoplasmic reticulum)
   Evidence: PMID 12190331, 7536652, 17965516 Closed in the default model.

244. 1531TACRitr (MAR12880)
   15,31-O-Didesmethyl-tacrolimus [endoplasmic reticulum] -> 15,31-O-Didesmethyl-tacrolimus [cytosol] Closed in the default model.

245. efflux of 15, 31-O-Didesmethyl-tacrolimus into bile (MAR12326)
   ATP [cytosol] + H2O [cytosol] + 15,31-O-Didesmethyl-tacrolimus [cytosol] -> ADP [cytosol] + H+ [cytosol] + Pi [cytosol] + 15,31-O-Didesmethyl-tacrolimus [extracellular]
   Evidence: PMID 10348790, 17965516, 12190331, 7534100 Closed in the default model.

246. exit of 15, 31-O-Didesmethyl-tacrolimus into hepatic vein (MAR12327)
   15,31-O-Didesmethyl-tacrolimus [cytosol] -> 15,31-O-Didesmethyl-tacrolimus [extracellular]
   Evidence: PMID 10348790, 17965516, 12190331, 7534100 Closed in the default model.

247. demethylation of 31-O-desmethyl tacrolimus to 15, 31-O-Didesmethyl-tacrolimus in hepatocytes (MAR12328)
   H+ + SAH + 31-DMT or M-II, 31-O-desmethyl tacrolimus -> SAM + 15,31-O-Didesmethyl-tacrolimus  (endoplasmic reticulum)
   Evidence: PMID 12190331, 7536652, 17965516 Closed in the default model.

248. demethylation of tacrolimus to 15-O-desmethyl tacrolimus in hepatocytes (MAR12329)
   H+ + SAH + Tacrolimus -> SAM + 15-DMT or M-III, 15-O-desmethyl tacrolimus  (endoplasmic reticulum)
   Evidence: PMID 16501005, 12190331, 7536652, 1382896 Closed in the default model.

249. 15DMTitr (MAR13008)
   15-DMT or M-III, 15-O-desmethyl tacrolimus [endoplasmic reticulum] -> 15-DMT or M-III, 15-O-desmethyl tacrolimus [cytosol] Closed in the default model.

250. efflux of 15-O-desmethyl tacrolimus into intestinal lumen by ABC transporter (MAR12330)
   ATP [cytosol] + H2O [cytosol] + 15-DMT or M-III, 15-O-desmethyl tacrolimus [cytosol] -> ADP [cytosol] + H+ [cytosol] + Pi [cytosol] + 15-DMT or M-III, 15-O-desmethyl tacrolimus [extracellular]
   Evidence: PMID 12190331 Closed in the default model.

251. exit of 15-O-desmethyl tacrolimus into portal blood (MAR12331)
   15-DMT or M-III, 15-O-desmethyl tacrolimus [cytosol] -> 15-DMT or M-III, 15-O-desmethyl tacrolimus [extracellular]
   Evidence: PMID 12676880, 8732283, 12676880 Closed in the default model.

252. glucuronidation of 1-OH-midazolam in enterocytes (MAR12335)
   UDP-glucuronate + 1'-OH-midazolam -> H+ + UDP + 1'-OH-midazolam-glucuronide  (endoplasmic reticulum)
   Genes: UGT2B4 or UGT2B7 or UGT1A4
   Evidence: PMID 17998299 Closed in the default model.

253. 1HMDGLUCitr (MAR12883)
   1'-OH-midazolam-glucuronide [endoplasmic reticulum] -> 1'-OH-midazolam-glucuronide [cytosol] Closed in the default model.

254. oxidation of midazolam to 1-OH-midazolam in hepatocytes (MAR12337), EC 1.14.13.-, 1.14.14.1
   H+ + NADPH + O2 + Midazolam -> H2O + NADP+ + 1'-OH-midazolam  (endoplasmic reticulum)
   Genes: CYP3A5 or CYP3A4
   Evidence: PMID 8689807, 3196361, 8185679, 18256203, 17635335 Closed in the default model.

255. 1OHMDZitr (MAR12997)
   1'-OH-midazolam [endoplasmic reticulum] -> 1'-OH-midazolam [cytosol] Closed in the default model.

256. efflux of 1-OH-midazolam into portal blood (MAR12338)
   1'-OH-midazolam [cytosol] -> 1'-OH-midazolam [extracellular]
   Evidence: PMID 17498391 Closed in the default model.

257. conversion of 2-hydroxy-atorvastatin-acid to its lactone form in hepatocytes (MAR12339)
   ATP + 2-hydroxy-atorvastatin-acid / ortho-hydroxy-atorvastatin acid -> AMP + PPi + 2-hydroxy-atorvastatin-lactone / ortho-hydroxy-atorvastatin lactone  (cytosol)
   Evidence: PMID 11038166, 14531725, 11950779 Closed in the default model.

258. conversion of 2-hydroxy-atorvastatin-lactone to its acid form in hepatocytes (MAR12343), EC 3.1.1.2
   H2O + 2-hydroxy-atorvastatin-lactone / ortho-hydroxy-atorvastatin lactone -> H+ + 2-hydroxy-atorvastatin-acid / ortho-hydroxy-atorvastatin acid  (cytosol)
   Genes: PON3
   Evidence: PMID 11038166, 14531725, 11950779 Closed in the default model.

259. efflux of 2-hydroxy-atorvastatin-acid into bile (MAR12344)
   ATP [cytosol] + H2O [cytosol] + 2-hydroxy-atorvastatin-acid / ortho-hydroxy-atorvastatin acid [cytosol] -> ADP [cytosol] + H+ [cytosol] + Pi [cytosol] + 2-hydroxy-atorvastatin-acid / ortho-hydroxy-atorvastatin acid [extracellular]
   Genes: ABCC2 or ABCB1
   Evidence: PMID 17470524, 16258024 Closed in the default model.

260. uptake of 2-hydroxy-atorvastatin-acid into hepatocytes (MAR12346)
   HCO3- [cytosol] + 2-hydroxy-atorvastatin-acid / ortho-hydroxy-atorvastatin acid [extracellular] -> HCO3- [extracellular] + 2-hydroxy-atorvastatin-acid / ortho-hydroxy-atorvastatin acid [cytosol]
   Genes: SLCO1B1 or SLCO2B1 Closed in the default model.

261. efflux of 2-hydroxy-atorvastatin-acid into portal blood (MAR12345)
   2-hydroxy-atorvastatin-acid / ortho-hydroxy-atorvastatin acid [cytosol] -> 2-hydroxy-atorvastatin-acid / ortho-hydroxy-atorvastatin acid [extracellular]
   Evidence: PMID 14531725, 9804052, 12036392, 18720283 Closed in the default model.

262. efflux of 2-hydroxy-atorvastatin-lactone into bile (MAR12350)
   ATP [cytosol] + H2O [cytosol] + 2-hydroxy-atorvastatin-lactone / ortho-hydroxy-atorvastatin lactone [cytosol] -> ADP [cytosol] + H+ [cytosol] + Pi [cytosol] + 2-hydroxy-atorvastatin-lactone / ortho-hydroxy-atorvastatin lactone [extracellular]
   Genes: ABCC2 or ABCB1
   Evidence: PMID 17470524, 16258024 Closed in the default model.

263. uptake of 2-hydroxy-atorvastatin-lactone into hepatocytes (MAR12352)
   HCO3- [cytosol] + 2-hydroxy-atorvastatin-lactone / ortho-hydroxy-atorvastatin lactone [extracellular] -> HCO3- [extracellular] + 2-hydroxy-atorvastatin-lactone / ortho-hydroxy-atorvastatin lactone [cytosol]
   Genes: SLCO1B1 or SLCO2B1 Closed in the default model.

264. efflux of 2-hydroxy-atorvastatin-lactone into portal blood (MAR12351)
   2-hydroxy-atorvastatin-lactone / ortho-hydroxy-atorvastatin lactone [cytosol] -> 2-hydroxy-atorvastatin-lactone / ortho-hydroxy-atorvastatin lactone [extracellular]
   Evidence: PMID 14531725, 9804052, 12036392, 18720283 Closed in the default model.

265. glucuronidation of 2-hydroxy-atorvastatin-acid in hepatocytes (MAR12340), EC 2.4.1.17
   UDP-glucuronate + 2-hydroxy-atorvastatin-acid / ortho-hydroxy-atorvastatin acid -> UDP + 2-hydroxy-atorvastatin-acyl-glucuronide  (endoplasmic reticulum)
   Genes: UGT1A3 or UGT1A4
   Evidence: PMID 17470524, 16258024 Closed in the default model.

266. 2HATVACIDGLUCitr (MAR12884)
   2-hydroxy-atorvastatin-acyl-glucuronide [endoplasmic reticulum] -> 2-hydroxy-atorvastatin-acyl-glucuronide [cytosol] Closed in the default model.

267. efflux of 2-hydroxy-atorvastatin-acyl-glucuronide into bile (MAR12341)
   ATP [cytosol] + H2O [cytosol] + 2-hydroxy-atorvastatin-acyl-glucuronide [cytosol] -> ADP [cytosol] + H+ [cytosol] + Pi [cytosol] + 2-hydroxy-atorvastatin-acyl-glucuronide [extracellular]
   Genes: ABCC2 or ABCB1
   Evidence: PMID 17470524, 16258024 Closed in the default model.

268. oxidation of atorvastatin acid to 2-hydroxy-atorvastatin-acid in hepatocytes (MAR12342), EC 1.14.13.-, 1.14.14.1
   H+ + NADPH + O2 + atorvastatin-acid -> H2O + NADP+ + 2-hydroxy-atorvastatin-acid / ortho-hydroxy-atorvastatin acid  (endoplasmic reticulum)
   Genes: CYP3A5 or CYP2C8 or CYP3A4
   Evidence: PMID 14531725, 9804052, 12036392, 15998357, 16388406, 18720283 Closed in the default model.

269. 2HATVACIDitr (MAR13026)
   2-hydroxy-atorvastatin-acid / ortho-hydroxy-atorvastatin acid [endoplasmic reticulum] -> 2-hydroxy-atorvastatin-acid / ortho-hydroxy-atorvastatin acid [cytosol] Closed in the default model.

270. glucuronidation of 2-hydroxy-atorvastatin-lactone in hepatocytes (MAR12347), EC 2.4.1.17
   UDP-glucuronate + 2-hydroxy-atorvastatin-lactone / ortho-hydroxy-atorvastatin lactone -> H+ + UDP + 2-hydroxy-atorvastatin-lactone-glucuronide  (endoplasmic reticulum)
   Genes: UGT1A3 or UGT1A4
   Evidence: PMID 17470524, 16258024 Closed in the default model.

271. 2HATVLACGLUCitr (MAR12885)
   2-hydroxy-atorvastatin-lactone-glucuronide [endoplasmic reticulum] -> 2-hydroxy-atorvastatin-lactone-glucuronide [cytosol] Closed in the default model.

272. efflux of 2-hydroxy-atorvastatin-lactone-glucuronide into bile (MAR12348)
   ATP [cytosol] + H2O [cytosol] + 2-hydroxy-atorvastatin-lactone-glucuronide [cytosol] -> ADP [cytosol] + H+ [cytosol] + Pi [cytosol] + 2-hydroxy-atorvastatin-lactone-glucuronide [extracellular]
   Genes: ABCC2 or ABCB1
   Evidence: PMID 17470524, 16258024 Closed in the default model.

273. oxidation of atorvastatin lactone to 2-hydroxy-atorvastatin-lactone in hepatocytes (MAR12349), EC 1.14.13.-, 1.14.14.1
   H+ + NADPH + O2 + atorvastatin-lactone -> H2O + NADP+ + 2-hydroxy-atorvastatin-lactone / ortho-hydroxy-atorvastatin lactone  (endoplasmic reticulum)
   Genes: CYP3A5 or CYP3A4
   Evidence: PMID 14531725, 9804052, 12036392, 15998357, 16388406, 18720283 Closed in the default model.

274. demethylation of tacrolimus to 31-O-desmethyl tacrolimus in hepatocytes (MAR12357)
   H+ + SAH + Tacrolimus -> SAM + 31-DMT or M-II, 31-O-desmethyl tacrolimus  (endoplasmic reticulum)
   Evidence: PMID 16501005, 12190331, 7536652, 1382896 Closed in the default model.

275. 31DMTitr (MAR13011)
   31-DMT or M-II, 31-O-desmethyl tacrolimus [endoplasmic reticulum] -> 31-DMT or M-II, 31-O-desmethyl tacrolimus [cytosol] Closed in the default model.

276. efflux of 31-O-desmethyl tacrolimus into intestinal lumen by ABC transporter (MAR12358)
   ATP [cytosol] + H2O [cytosol] + 31-DMT or M-II, 31-O-desmethyl tacrolimus [cytosol] -> ADP [cytosol] + H+ [cytosol] + Pi [cytosol] + 31-DMT or M-II, 31-O-desmethyl tacrolimus [extracellular]
   Evidence: PMID 12190331 Closed in the default model.

277. exit of 31-O-desmethyl tacrolimus into portal blood (MAR12359)
   31-DMT or M-II, 31-O-desmethyl tacrolimus [cytosol] -> 31-DMT or M-II, 31-O-desmethyl tacrolimus [extracellular]
   Evidence: PMID 12676880, 8732283, 12676880 Closed in the default model.

278. formation of 3,5-dihydrodoil simvastatin (MAR12363), EC 1.14.13.-, 1.14.14.1
   H+ + NADPH + O2 + simvastatin lactone form -> NADP+ + 3',5'-dihydrodiol-simvastatin-lactone form  (endoplasmic reticulum)
   Genes: CYP2D6 or CYP3A5 or CYP2C8 or CYP3A4
   Evidence: PMID 9321523 Closed in the default model.

279. 35DSMVitr (MAR12890)
   3',5'-dihydrodiol-simvastatin-lactone form [endoplasmic reticulum] -> 3',5'-dihydrodiol-simvastatin-lactone form [cytosol] Closed in the default model.

280. efflux of 3,5-dihydrodiol-simvastatin-lactone form into bile (MAR12364)
   ATP [cytosol] + H2O [cytosol] + 3',5'-dihydrodiol-simvastatin-lactone form [cytosol] -> ADP [cytosol] + H+ [cytosol] + Pi [cytosol] + 3',5'-dihydrodiol-simvastatin-lactone form [extracellular] Closed in the default model.

281. conversion of 3-hydroxy-lovastatin lactone to acid form (MAR12369), EC 3.1.1.2
   H2O + 3''-hydroxy-lovastatin lactone form -> H+ + 3''-hydroxy-lovastatin acid form  (cytosol)
   Genes: PON3
   Evidence: PMID 1929403 Closed in the default model.

282. release of 3-hydroxy-lovastatin acid form into bile (MAR12370)
   ATP [cytosol] + H2O [cytosol] + 3''-hydroxy-lovastatin acid form [cytosol] -> ADP [cytosol] + H+ [cytosol] + Pi [cytosol] + 3''-hydroxy-lovastatin acid form [extracellular]
   Evidence: PMID 1929403 Closed in the default model.

283. conversion of 3-hydroxy simvastatin lactone to acid form (MAR12379), EC 3.1.1.2
   H2O + 3'-hydroxy-simvastatin-lactone form -> H+ + 3'-hydroxy-simvastatin-acid form  (cytosol)
   Genes: PON3
   Evidence: PMID 1976071, 9321523 Closed in the default model.

284. efflux of 3-hydroxy-simvastatin-acid form into bile (MAR12380)
   ATP [cytosol] + H2O [cytosol] + 3'-hydroxy-simvastatin-acid form [cytosol] -> ADP [cytosol] + H+ [cytosol] + Pi [cytosol] + 3'-hydroxy-simvastatin-acid form [extracellular] Closed in the default model.

285. acid catalyzed rearrangement of 6-beta-hydroxy-simvastatin to 3-hydroxy simvastatin (MAR12381), EC 1.14.13.-, 1.14.14.1
   6'-beta-hydroxy simvastatin lactone -> 3'-hydroxy-simvastatin-lactone form  (endoplasmic reticulum)
   Genes: CYP2D6 or CYP3A5 or CYP2C8 or CYP3A4
   Evidence: PMID 9321523, 9804052, 1976071, 1971563, 15998357, 9217719, 16388406 Closed in the default model.